Cardiolipin Biosynthesis CL(10:0/i-16:0/19:0/i-22:0) (SMP0181723, PW183415)

Organism: Homo sapiens
Category: Metabolite Pathway / Metabolic

Description:
Cardiolipin (CL) is an important component of the inner mitochondrial membrane where it constitutes about 20% of the total lipid composition. It is essential for the optimal function of numerous enzymes that are involved in mitochondrial energy metabolism (Wikipedia). Cardiolipin biosynthesis occurs mainly in the mitochondria, but there also exists an alternative synthesis route for CDP-diacylglycerol that takes place in the endoplasmic reticulum. This second route may supplement this pathway. All membrane-localized enzymes are coloured dark green in the image. First, dihydroxyacetone phosphate (or glycerone phosphate) from glycolysis is used by the cytosolic enzyme glycerol-3-phosphate dehydrogenase [NAD(+)] to synthesize sn-glycerol 3-phosphate. Second, the mitochondrial outer membrane enzyme glycerol-3-phosphate acyltransferase esterifies an acyl-group to the sn-1 position of sn-glycerol 3-phosphate to form 1-acyl-sn-glycerol 3-phosphate (lysophosphatidic acid or LPA). Third, the enzyme 1-acyl-sn-glycerol-3-phosphate acyltransferase converts LPA into phosphatidic acid (PA or 1,2-diacyl-sn-glycerol 3-phosphate) by esterifying an acyl-group to the sn-2 position of the glycerol backbone. PA is then transferred to the inner mitochondrial membrane to continue cardiolipin synthesis. Fourth, magnesium-dependent phosphatidate cytidylyltransferase catalyzes the conversion of PA into CDP-diacylglycerol. Fifth, CDP-diacylglycerol--glycerol-3-phosphate 3-phosphatidyltransferase synthesizes phosphatidylglycerophosphate (PGP). Sixth, phosphatidylglycerophosphatase and protein-tyrosine phosphatase dephosphorylates PGP to form phosphatidylglycerol (PG). Last, cardiolipin synthase catalyzes the synthesis of cardiolipin by transferring a phosphatidyl group from a second CDP-diacylglycerol to PG. It requires a divalent metal cation cofactor.

References:
PMID 16678169, PMID 21173190, PMID 22409430, PMID 16460752, PMID 24549054, PMID 7772607, PMID 14702039, PMID 17974005